propanoyl-CoA degradation II in an organism or community that the file does not name
Subsystem of agita_genomic (mishakula-group/Dechloromonas_agitata_GSM), a genome-scale metabolic model of an organism or community that the file does not name. It holds 15 reactions and 6 genes.

1. 3-Hydroxypropionyl-CoA hydro-lyase, EC 4.2.1.17
   3-Hydroxypropanoyl-CoA-c0 <-> H2O-c0 + Acrylyl-CoA-c0  (cytosol)
   Genes: NZ_KI912532_1_2270378_2272243

2. rxn02260, EC 3.1.2.4
   H2O-c0 + 3-Hydroxypropanoyl-CoA-c0 -> 2 H+-c0 + CoA-c0 + Hydracrylic acid-c0  (cytosol)
   Genes: NZ_KI912532_1_258952_258188 or NZ_KI912532_1_673748_674509

3. 3-hydroxypropanoate:NAD+ oxidoreductase, EC 1.1.1.59
   NAD-c0 + Hydracrylic acid-c0 <-> H+-c0 + NADH-c0 + 3-Oxopropanoate-c0  (cytosol)

4. 3-oxopropanoate:NADP+ oxidoreductase (CoA-malonylating), EC 1.2.1.18
   NADP-c0 + CoA-c0 + 3-Oxopropanoate-c0 <-> H+-c0 + NADPH-c0 + Malonyl-CoA-c0  (cytosol)
   Genes: NZ_KI912532_1_1338042_1336603 or NZ_KI912532_1_1972421_1970919

5. acyl-CoA oxidase (octadecanoyl-CoA), peroxisomal, EC 1.3.3.6
   H+-c0 + O2-c0 + strcoa-c0 -> H2O2-c0 + (2E)-Octadecenoyl-CoA-c0  (cytosol)
   Genes: NZ_KI912532_1_343137_344297

6. 3-Oxopropanoate:NAD+ oxidoreductase (decarboxylating, CoA-acetylating), EC 1.2.1.18
   NAD-c0 + CoA-c0 + 3-Oxopropanoate-c0 -> CO2-c0 + NADH-c0 + Acetyl-CoA-c0  (cytosol)
   Genes: NZ_KI912532_1_1338042_1336603 or NZ_KI912532_1_1972421_1970919 Closed in the default model.

7. 3-Oxopropanoate:NADP+ oxidoreductase (decarboxylating, CoA-acetylating), EC 1.2.1.18
   NADP-c0 + CoA-c0 + 3-Oxopropanoate-c0 -> CO2-c0 + NADPH-c0 + Acetyl-CoA-c0  (cytosol)
   Genes: NZ_KI912532_1_1338042_1336603 or NZ_KI912532_1_1972421_1970919

8. R03158, EC 3.1.2.4
   H2O-c0 + 3-Hydroxypropanoyl-CoA-c0 -> 2 H+-c0 + CoA-c0 + Hydracrylic acid-c0  (cytosol)
   Genes: NZ_KI912532_1_258952_258188 or NZ_KI912532_1_673748_674509

9. 3-Hydroxy-2-methylpropanoyl-CoA hydrolase, EC 3.1.2.4
   H2O-c0 + 3-Hydroxyisobutyryl-CoA -> 2 H+-c0 + CoA-c0 + 3-Hydroxyisobutyrate-c0  (cytosol)
   Genes: NZ_KI912532_1_258952_258188 or NZ_KI912532_1_673748_674509

10. (S)-3-Hydroxyisobutyryl-CoA hydrolase, EC 3.1.2.4
   H2O-c0 + (S)-3-Hydroxyisobutyryl-CoA-c0 -> H+-c0 + CoA-c0 + 3-Hydroxyisobutyrate-c0  (cytosol)
   Genes: NZ_KI912532_1_258952_258188 or NZ_KI912532_1_673748_674509

11. 3-Hydroxy-2-methylpropanoyl-CoA hydrolase, EC 3.1.2.4
   H2O-c0 + 3-Hydroxyisobutyryl-CoA -> 2 H+-c0 + CoA-c0 + (2R)-3-hydroxy-2-methylpropanoate  (cytosol)
   Genes: NZ_KI912532_1_258952_258188 or NZ_KI912532_1_673748_674509

12. acyl-CoA oxidase (hexadecanoyl-CoA), peroxisomal, EC 1.3.3.6
   O2-c0 + Palmitoyl-CoA-c0 -> H2O2-c0 + (2E)-Hexadecenoyl-CoA-c0  (cytosol)
   Genes: NZ_KI912532_1_343137_344297

13. acyl-CoA oxidase, EC 1.3.3.6
   O2-c0 + Myristoyl-CoA-c0 -> H2O2-c0 + (2E)-Tetradecenoyl-CoA-c0  (cytosol)
   Genes: NZ_KI912532_1_343137_344297

14. acyl-CoA oxidase (dodecanoyl-CoA), peroxisomal, EC 1.3.3.6
   O2-c0 + Lauroyl-CoA-c0 -> H2O2-c0 + (2E)-Dodecenoyl-CoA-c0  (cytosol)
   Genes: NZ_KI912532_1_343137_344297

15. acyl-CoA oxidase (decanoyl-CoA), peroxisomal, EC 1.3.3.6
   O2-c0 + Decanoyl-CoA-c0 -> H2O2-c0 + (2E)-Decenoyl-CoA-c0  (cytosol)
   Genes: NZ_KI912532_1_343137_344297

Genes: NZ_KI912532_1_1338042_1336603, NZ_KI912532_1_1972421_1970919, NZ_KI912532_1_2270378_2272243, NZ_KI912532_1_258952_258188, NZ_KI912532_1_673748_674509, NZ_KI912532_1_343137_344297